ROS detoxification in Escherichia coli KTE210
Subsystem of AGORA2 Escherichia coli KTE210, a genome-scale metabolic model of Escherichia coli KTE210, version 2.01. It holds 3 reactions and 8 genes.

1. Superoxide Dismutase (SPODM), EC 1.15.1.1
   2 H+ + 2 superoxide → Hydrogen peroxide + O2  (cytosol)
   Genes: A15U_RS00385 or A15U_RS11920 or A15U_RS11970 or WP_001297064.1 or WP_001296937.1
   KEGG R00275; MetaNetX MNXR104498

2. hydrogen peroxide reductase (thioredoxin) (THIORDXi), EC 1.11.1.7
   Hydrogen peroxide + Reduced thioredoxin → 2 H2O + Oxidized thioredoxin  (cytosol)
   Genes: A15U_RS01040
   MetaNetX MNXR84323

3. Hydrogen-Peroxide:Hydrogen-Peroxide Oxidoreductase Ec:1.11.1.6 (r0010)
   2 Hydrogen peroxide → 2 H2O + O2  (cytosol)
   Genes: (A15U_RS11535 or A15U_RS00220) or (A15U_RS00220 or A15U_RS11535)
   MetaNetX MNXR1045

Genes: A15U_RS00385, A15U_RS11920, A15U_RS11970, WP_001297064.1, WP_001296937.1, A15U_RS01040, A15U_RS11535, A15U_RS00220